One subsystem of KBase model GCF_000026605.1, a genome-scale metabolic model of Streptococcus equi subsp. zooepidemicus: 21 reactions and 9 genes.
The model file names no subsystems; reactions are grouped by the subsystem or pathway that their identifiers have in BiGG, VMH, KEGG or MetaCyc, so a group may be only a fragment of its pathway.

1. biotin-carboxyl-carrier-protein:carbon-dioxide ligase (ADP-forming), EC 6.3.4.14
   ATP + H2CO3 + Holo-[carboxylase] <-> ADP + Phosphate + H+ + Carboxybiotin-carboxyl-carrier protein  (cytosol)
   Genes: SZO_RS06880 and SZO_RS08175 and SZO_RS08165

2. [Acyl-carrier-protein] acetyltransferase
   CoA + H+ + hexadecanoyl-acp <-> Palmitoyl-CoA + ACP  (cytosol)
   Genes: SZO_RS08190

3. Malonyl-CoA:[acyl-carrier-protein] S-malonyltransferase, EC 2.3.1.39, 2.3.1.85, 2.3.1.86
   H+ + Malonyl-CoA + ACP <-> CoA + Malonyl-acyl-carrierprotein-  (cytosol)
   Genes: SZO_RS08190

4. butyryl-[acyl-carrier protein]:malonyl-[acyl-carrier-protein] C-acyltransferase (decarboxylating), EC 2.3.1.179, 2.3.1.180, 2.3.1.41
   Butyryl-ACP + Malonyl-acyl-carrierprotein- -> CO2 + 3-Oxohexanoyl-[acp] + ACP  (cytosol)
   Genes: SZO_RS08205 and SZO_RS08180

5. (3R)-3-Hydroxyhexanoyl-[acyl-carrier-protein]:NADP+ oxidoreductase, EC 1.1.1.100, 2.3.1.85, 2.3.1.86
   NADP + D-3-Hydroxyhexanoyl-[acp] <-> NADPH + 3-Oxohexanoyl-[acp]  (cytosol)
   Genes: SZO_RS08185

6. acetyl-CoA:[acyl-carrier-protein] S-acetyltransferase, EC 2.3.1.179, 2.3.1.180, 2.3.1.38
   Acetyl-CoA + ACP <-> CoA + Acetyl-ACP  (cytosol)
   Genes: SZO_RS08205 and SZO_RS08180

7. Acyl-[acyl-carrier-protein]:malonyl-[acyl-carrier-protein] C-acyltransferase (decarboxylating), EC 2.3.1.179, 2.3.1.180, 2.3.1.41
   Malonyl-acyl-carrierprotein- + Acetyl-ACP -> CO2 + Acetoacetyl-ACP + ACP  (cytosol)
   Genes: SZO_RS08205 and SZO_RS08180

8. (3R)-3-Hydroxybutanoyl-[acyl-carrier protein]:NADP+ oxidoreductase, EC 1.1.1.100, 2.3.1.85, 2.3.1.86
   NADP + (R)-3-Hydroxybutanoyl-[acyl-carrier protein] <-> NADPH + Acetoacetyl-ACP  (cytosol)
   Genes: SZO_RS08185

9. hexanoyl-[acyl-carrier protein]:malonyl-[acyl-carrier-protein] C-acyltransferase (decarboxylating), EC 2.3.1.179, 2.3.1.180, 2.3.1.41
   H+ + Hexanoyl-ACP + Malonyl-acyl-carrierprotein- -> CO2 + 3-oxooctanoyl-acp + ACP  (cytosol)
   Genes: SZO_RS08205 and SZO_RS08180

10. (3R)-3-Hydroxyoctanoyl-[acyl-carrier-protein]:NADP+ oxidoreductase, EC 1.1.1.100, 2.3.1.85, 2.3.1.86
   NADP + (R)-3-Hydroxyoctanoyl-[acyl-carrier protein] <-> NADPH + H+ + 3-oxooctanoyl-acp  (cytosol)
   Genes: SZO_RS08185

11. Decanoyl-[acyl-carrier protein]:malonyl-[acyl-carrier-protein] C-acyltransferase (decarboxylating), EC 2.3.1.179, 2.3.1.180, 2.3.1.41
   Decanoyl-ACP + Malonyl-acyl-carrierprotein- -> CO2 + 3-oxododecanoyl-acp + ACP  (cytosol)
   Genes: SZO_RS08205 and SZO_RS08180

12. (3R)-3-Hydroxydodecanoyl-[acyl-carrier-protein]:NADP+ oxidoreductase, EC 1.1.1.100, 2.3.1.85, 2.3.1.86
   NADP + D-3-Hydroxydodecanoyl-[acp] <-> NADPH + 3-oxododecanoyl-acp  (cytosol)
   Genes: SZO_RS08185

13. dodecanoyl-[acyl-carrier-protein]:malonyl-[acyl-carrier-protein] C-acyltransferase (decarboxylating), EC 2.3.1.179, 2.3.1.180, 2.3.1.41
   Dodecanoyl-ACP + Malonyl-acyl-carrierprotein- -> CO2 + 3-oxotetradecanoyl-acp + ACP  (cytosol)
   Genes: SZO_RS08205 and SZO_RS08180

14. (3R)-3-Hydroxytetradecanoyl-[acyl-carrier-protein]:NADP+ oxidoreductase, EC 1.1.1.100, 2.3.1.85, 2.3.1.86
   NADP + HMA <-> NADPH + 3-oxotetradecanoyl-acp  (cytosol)
   Genes: SZO_RS08185

15. Tetradecanoyl-[acyl-carrier protein]:malonyl-[acyl-carrier-protein] C-acyltransferase (decarboxylating), EC 2.3.1.179, 2.3.1.180, 2.3.1.41
   Myristoyl-ACP + Malonyl-acyl-carrierprotein- -> CO2 + 3-oxohexadecanoyl-acp + ACP  (cytosol)
   Genes: SZO_RS08205 and SZO_RS08180

16. (3R)-3-Hydroxypalmitoyl-[acyl-carrier-protein]:NADP+ oxidoreductase, EC 1.1.1.100, 2.3.1.85, 2.3.1.86
   NADP + R-3-hydroxypalmitoyl-acyl-carrierprotein- <-> NADPH + 3-oxohexadecanoyl-acp  (cytosol)
   Genes: SZO_RS08185

17. Octanoyl-[acyl-carrier protein]:malonyl-[acyl-carrier-protein] C-acyltransferase (decarboxylating), EC 2.3.1.179, 2.3.1.180, 2.3.1.41
   Octanoyl-ACP + Malonyl-acyl-carrierprotein- -> CO2 + 3-oxodecanoyl-acp + ACP  (cytosol)
   Genes: SZO_RS08205 and SZO_RS08180

18. (3R)-3-Hydroxydecanoyl-[acyl-carrier-protein]:NADP+ oxidoreductase, EC 1.1.1.100, 2.3.1.85, 2.3.1.86
   NADP + (R)-3-Hydroxydecanoyl-[acyl-carrier protein] <-> NADPH + H+ + 3-oxodecanoyl-acp  (cytosol)
   Genes: SZO_RS08185

19. fatty-acid--CoA ligase (hexadecenoate), peroxisomal
   ATP + CoA + hexadecenoate -> PPi + AMP + Hexadecenoyl-CoA  (cytosol)
   Genes: SZO_RS03130

20. Palmitate:CoA ligase (AMP-forming), EC 6.2.1.3
   ATP + CoA + Palmitate -> PPi + AMP + H+ + Palmitoyl-CoA  (cytosol)
   Genes: SZO_RS03130

21. Acetyl-CoA:carbon-dioxide ligase (ADP-forming), EC 6.4.1.2
   ATP + Acetyl-CoA + H2CO3 <-> ADP + Phosphate + H+ + Malonyl-CoA  (cytosol)
   Genes: SZO_RS05160

Subsystem: Fatty acid biosynthesis